Path2Models BMID000000141345: Fructose and mannose metabolism
Organism: Rickettsia rickettsii (strain Iowa)
5 reactions and 3 genes.
The model assigns no subsystems; reactions are grouped by the KEGG pathway of their KEGG reaction, so a group may be only a fragment of its pathway. Arrows are two-way because the pipeline did not curate directions.

reaction | equation | compartment | EC | gene rule | PMID
MNXR4351_i: D-mannose 6-phosphate 1,6-phosphomutase | alpha-D-mannose 1-phosphate(2-) ⇌ D-mannopyranose 6-phosphate(2-) | intracellular | 5.4.2.8 | RrIowa_0786 | -
MNXR59204_i: GDPmannose:mannan 1,4-beta-D-mannosyltransferase | GDP(2-) + 1,4-beta-D-Mannan ⇌ 1,4-beta-D-Mannan + GDP-alpha-D-mannose | intracellular | 2.4.1.- | RrIowa_0552 | -
MNXR3412_i: GTP:alpha-D-mannose-1-phosphate guanylyltransferase | H(+) + GTP + alpha-D-mannose 1-phosphate(2-) ⇌ diphosphate(3-) + GDP-alpha-D-mannose | intracellular | 2.7.7.13 | RrIowa_1237 | -
MNXR59203_i: R00887 | mannan + GDP-alpha-D-mannose ⇌ mannan + GDP(2-) | intracellular | 2.4.1.- | RrIowa_0552 | -
MNXR55693_i: GDP:D-mannose-1-phosphate guanylyltransferase | H(+) + GDP-alpha-D-mannose + phosphate ⇌ H(+) + GDP(2-) + alpha-D-mannose 1-phosphate(2-) | intracellular | 2.7.7.22 | RrIowa_1237 | -

Genes: RrIowa_0786, RrIowa_0552, RrIowa_1237